# Microbial metabolism in diverse environments - Cytobacillus dafuensis
KEGG pathway bda01120
Organism: Cytobacillus dafuensis (Prokaryotes > Bacteria > Bacilli > Cytobacillus)
Genes are placed on KEGG's reference pathway by orthology. The organism may not use every step.
Only part of this genome's gene assignments is listed here.
Class: Pathway map

Pentose phosphate pathway, non-oxidative phase, fructose-6P => ribose-5P (module M00007, complete in this genome):
(1) D-Fructose 6-phosphate + D-Glyceraldehyde 3-phosphate <=> D-Erythrose 4-phosphate + D-Xylulose 5-phosphate (R01067, EC 2.2.1.1). Catalysed by transketolase: tkt (FSZ17_10425).
(2) D-Erythrose 4-phosphate + D-Fructose 6-phosphate <=> Sedoheptulose 7-phosphate + D-Glyceraldehyde 3-phosphate. Sedoheptulose 7-phosphate + D-Glyceraldehyde 3-phosphate <=> D-Erythrose 4-phosphate + D-Fructose 6-phosphate (R08575, EC 2.2.1.2). Catalysed by transaldolase: fsa (FSZ17_22090).
(3) Sedoheptulose 7-phosphate + D-Glyceraldehyde 3-phosphate <=> D-Ribose 5-phosphate + D-Xylulose 5-phosphate (R01641, EC 2.2.1.1). Catalysed by transketolase: tkt.
(4) D-Xylulose 5-phosphate <=> D-Ribulose 5-phosphate. Reaction R01529.
(5) D-Ribulose 5-phosphate <=> D-Ribose 5-phosphate. D-Ribose 5-phosphate <=> D-Ribulose 5-phosphate (R01056, EC 5.3.1.6). Catalysed by ribose 5-phosphate isomerase B: rpiB (FSZ17_22000).

Dissimilatory nitrate reduction, nitrate => ammonia (module M00530, complete in this genome):
(1) Nitrate => Nitrite. Nitrite + Acceptor + H2O <=> Nitrate + Reduced acceptor (R00798, EC 1.7.99.-). Catalysed by nitrate reductase (cytochrome): napA (FSZ17_11675); nitrate reductase (cytochrome), electron transfer subunit: FSZ17_11670. Alternatively: 2 Ferrocytochrome + Nitrate <=> 2 Ferricytochrome + Nitrite + H2O (R03071, EC 1.9.6.1). Catalysed by nitrate reductase (cytochrome): napA.
(2) Nitrite <=> Ammonia. Ammonia + 2 H2O + 6 Ferricytochrome c <=> Nitrite + 6 Ferrocytochrome c + 6 H+ (R05712, EC 1.7.2.2). Catalysed by nitrite reductase (cytochrome c-552): FSZ17_18080; cytochrome c nitrite reductase small subunit: FSZ17_18085.

Phosphate acetyltransferase-acetate kinase pathway, acetyl-CoA => acetate (module M00579, complete in this genome):
(1) Acetyl-CoA <=> Acetyl phosphate. Acetyl-CoA + Orthophosphate <=> CoA + Acetyl phosphate (R00230, EC 2.3.1.8). Catalysed by phosphate acetyltransferase: pta (FSZ17_22235); putative phosphotransacetylase: FSZ17_13200.
(2) Acetyl phosphate <=> Acetate. ATP + Acetate <=> ADP + Acetyl phosphate (R00315, EC 2.7.2.1). Catalysed by acetate kinase: FSZ17_17605.

Reductive citrate cycle (Arnon-Buchanan cycle) (module M00173, partly present):
(1) Acetyl-CoA <=> Pyruvate. 2 Reduced ferredoxin + Acetyl-CoA + CO2 + 2 H+ <=> 2 Oxidized ferredoxin + Pyruvate + CoA (R01196, EC 1.2.7.1, 1.2.7.11). Catalysed by pyruvate ferredoxin oxidoreductase alpha subunit: FSZ17_08725; 2-oxoglutarate/2-oxoacid ferredoxin oxidoreductase subunit alpha: FSZ17_10280; 2-oxoglutarate/2-oxoacid ferredoxin oxidoreductase subunit beta: FSZ17_10285.
(2) Pyruvate <=> Phosphoenolpyruvate. ATP + Pyruvate + Orthophosphate <=> AMP + Phosphoenolpyruvate + Diphosphate (R00206, EC 2.7.9.1). Catalysed by pyruvate, orthophosphate dikinase: FSZ17_03635.
(3) Phosphoenolpyruvate <=> Oxaloacetate. Reaction R00345.
Alternative to steps 2-3: Pyruvate <=> Oxaloacetate. ATP + Pyruvate + HCO3- <=> ADP + Orthophosphate + Oxaloacetate (R00344, EC 6.4.1.1). Catalysed by pyruvate carboxylase: pyc (FSZ17_09140).
(4) Oxaloacetate <=> (S)-Malate. (S)-Malate + NAD+ <=> Oxaloacetate + NADH + H+ (R00342, EC 1.1.1.37). Catalysed by malate dehydrogenase: mdh (FSZ17_17430).
(5) (S)-Malate <=> Fumarate. (S)-Malate <=> Fumarate + H2O (R01082, EC 4.2.1.2). Catalysed by fumarate hydratase, class II: fumC (FSZ17_07515).
(6) Fumarate <=> Succinate. Quinone + Succinate <=> Hydroquinone + Fumarate (R02164, EC 1.3.5.1). Catalysed by succinate dehydrogenase flavoprotein subunit: sdhA (FSZ17_17145); succinate dehydrogenase iron-sulfur subunit: sdhB (FSZ17_17140).
(7) Succinate <=> Succinyl-CoA. ATP + Succinate + CoA <=> ADP + Orthophosphate + Succinyl-CoA (R00405, EC 6.2.1.5). Catalysed by succinyl-CoA synthetase alpha subunit: sucD (FSZ17_09815), sucD (FSZ17_22840); succinyl-CoA synthetase beta subunit: sucC (FSZ17_09810), sucC (FSZ17_22845).
(8) Succinyl-CoA <=> 2-Oxoglutarate. 2 Reduced ferredoxin + Succinyl-CoA + CO2 + 2 H+ <=> 2 Oxidized ferredoxin + 2-Oxoglutarate + CoA (R01197, EC 1.2.7.11, 1.2.7.3). Catalysed by 2-oxoglutarate/2-oxoacid ferredoxin oxidoreductase subunit alpha: FSZ17_10280; 2-oxoglutarate/2-oxoacid ferredoxin oxidoreductase subunit beta: FSZ17_10285.
(9) 2-Oxoglutarate <=> Isocitrate. Reaction R00267.
(10) Isocitrate <=> cis-Aconitate. Isocitrate <=> cis-Aconitate + H2O (R01900, EC 4.2.1.3). Catalysed by aconitate hydratase A / 2-methylisocitrate dehydratase: acnA (FSZ17_10825).
(11) cis-Aconitate <=> Citrate. Citrate <=> cis-Aconitate + H2O (R01325, EC 4.2.1.3). Catalysed by aconitate hydratase A / 2-methylisocitrate dehydratase: acnA.
(12) Citrate <=> (3S)-Citryl-CoA. Reaction R01322.
(13) (3S)-Citryl-CoA <=> Oxaloacetate + Acetyl-CoA. Reaction R00354.

Reductive pentose phosphate cycle (Calvin cycle) (module M00165, partly present):
(1) CO2 + D-Ribulose 1,5-bisphosphate <=> 3-Phospho-D-glycerate. Reaction R00024.
(2) 3-Phospho-D-glycerate <=> 3-Phospho-D-glyceroyl phosphate. Reaction R01512.
(3) 3-Phospho-D-glyceroyl phosphate <=> D-Glyceraldehyde 3-phosphate. D-Glyceraldehyde 3-phosphate + Orthophosphate + NAD+ <=> 3-Phospho-D-glyceroyl phosphate + NADH + H+ (R01061, EC 1.2.1.12, 1.2.1.59). Catalysed by glyceraldehyde 3-phosphate dehydrogenase (phosphorylating): gap (FSZ17_20875); glyceraldehyde-3-phosphate dehydrogenase (NAD(P)+) (phosphorylating): FSZ17_17380. Alternatively: D-Glyceraldehyde 3-phosphate + Orthophosphate + NADP+ <=> 3-Phospho-D-glyceroyl phosphate + NADPH + H+ (R01063, EC 1.2.1.59). Catalysed by glyceraldehyde-3-phosphate dehydrogenase (NAD(P)+) (phosphorylating): FSZ17_17380.
(4) D-Glyceraldehyde 3-phosphate <=> Glycerone phosphate (R01015, EC 5.3.1.1). Catalysed by triosephosphate isomerase (TIM): FSZ17_20865.
(5) D-Glyceraldehyde 3-phosphate + Glycerone phosphate <=> D-Fructose 1,6-bisphosphate. Reaction R01068.
(6) D-Fructose 1,6-bisphosphate <=> D-Fructose 6-phosphate. D-Fructose 1,6-bisphosphate + H2O <=> D-Fructose 6-phosphate + Orthophosphate (R00762, EC 3.1.3.11). Catalysed by fructose-1,6-bisphosphatase II: glpX (FSZ17_22080).
(7) D-Fructose 6-phosphate + D-Glyceraldehyde 3-phosphate <=> D-Erythrose 4-phosphate + D-Xylulose 5-phosphate. Reaction R01067 (tkt), as in step 1 of module M00007.
(8) D-Erythrose 4-phosphate + Glycerone phosphate <=> Sedoheptulose 1,7-bisphosphate. Reaction R01829.
(9) From the product of step 7: D-Erythrose 4-phosphate + D-Fructose 6-phosphate <=> Sedoheptulose 7-phosphate + D-Glyceraldehyde 3-phosphate. Reaction R08575 (fsa), as in step 2 of module M00007.
(10) From the product of step 8: Sedoheptulose 1,7-bisphosphate <=> Sedoheptulose 7-phosphate. Reaction R01845.
(11) Sedoheptulose 7-phosphate + D-Glyceraldehyde 3-phosphate <=> D-Ribose 5-phosphate + D-Xylulose 5-phosphate. Reaction R01641 (tkt), as in step 3 of module M00007.
(12) D-Ribose 5-phosphate <=> D-Ribulose 5-phosphate. Reaction R01056 (rpiB), as in step 5 of module M00007.
(13) From the product of step 11: D-Xylulose 5-phosphate <=> D-Ribulose 5-phosphate. Reaction R01529.
(14) D-Ribulose 5-phosphate <=> D-Ribulose 1,5-bisphosphate. Reaction R01523.

Pentose phosphate pathway (Pentose phosphate cycle) (module M00004, partly present):
(1) beta-D-Glucose 6-phosphate <=> D-Glucono-1,5-lactone 6-phosphate. Reaction R02736 or R10907.
(2) D-Glucono-1,5-lactone 6-phosphate <=> 6-Phospho-D-gluconate. Reaction R02035.
(3) 6-Phospho-D-gluconate <=> D-Ribulose 5-phosphate. 6-Phospho-D-gluconate + NADP+ <=> D-Ribulose 5-phosphate + CO2 + NADPH + H+ (R01528, EC 1.1.1.44). Catalysed by 6-phosphogluconate dehydrogenase: gndA (FSZ17_15530). Alternatively: 6-Phospho-D-gluconate + NAD+ <=> D-Ribulose 5-phosphate + CO2 + NADH + H+ (R10221, EC 1.1.1.343). Catalysed by 6-phosphogluconate dehydrogenase: gndA.
(4) D-Ribulose 5-phosphate <=> D-Xylulose 5-phosphate. Reaction R01529.
(5) From the product of step 3: D-Ribulose 5-phosphate <=> D-Ribose 5-phosphate. Reaction R01056 (rpiB), as in step 5 of module M00007.
(6) D-Ribose 5-phosphate + D-Xylulose 5-phosphate <=> Sedoheptulose 7-phosphate + D-Glyceraldehyde 3-phosphate. Reaction R01641 (tkt), as in step 3 of module M00007.
(7) Sedoheptulose 7-phosphate + D-Glyceraldehyde 3-phosphate <=> D-Erythrose 4-phosphate + D-Fructose 6-phosphate. Reaction R08575 (fsa), as in step 2 of module M00007.
(8) D-Erythrose 4-phosphate + D-Xylulose 5-phosphate <=> D-Fructose 6-phosphate + D-Glyceraldehyde 3-phosphate. Reaction R01067 (tkt), as in step 1 of module M00007.
(9) D-Fructose 6-phosphate <=> alpha-D-Glucose 6-phosphate. Reaction R13199.
(10) alpha-D-Glucose 6-phosphate <=> beta-D-Glucose 6-phosphate. Reaction R02739.

Further reactions:
Acetyl-CoA <=> Malonyl-CoA. ATP + Acetyl-CoA + HCO3- <=> ADP + Orthophosphate + Malonyl-CoA (R00742, EC 6.4.1.2). Catalysed by acetyl-CoA carboxylase carboxyl transferase subunit alpha: accA (FSZ17_17470); acetyl-CoA carboxylase carboxyl transferase subunit beta: FSZ17_17475; acetyl-CoA carboxylase biotin carboxyl carrier protein: accB (FSZ17_15725).
3-Hydroxypropionyl-CoA <=> Propenoyl-CoA. 3-Hydroxypropionyl-CoA <=> Propenoyl-CoA + H2O (R03045, EC 4.2.1.17). Catalysed by enoyl-CoA hydratase: FSZ17_10665.
(S)-Methylmalonyl-CoA <=> (R)-Methylmalonyl-CoA. (R)-Methylmalonyl-CoA <=> (S)-Methylmalonyl-CoA (R02765, EC 5.1.99.1). Catalysed by methylmalonyl-CoA/ethylmalonyl-CoA epimerase: mce (FSZ17_15555).
(R)-Methylmalonyl-CoA <=> Succinyl-CoA (R00833, EC 5.4.99.2). Catalysed by methylmalonyl-CoA mutase: scpA (FSZ17_15595), FSZ17_15600.
Crotonoyl-CoA <=> (S)-3-Hydroxybutanoyl-CoA. (S)-3-Hydroxybutanoyl-CoA <=> Crotonoyl-CoA + H2O (R03026, EC 4.2.1.17). Catalysed by enoyl-CoA hydratase: FSZ17_10665; enoyl-CoA hydratase: FSZ17_17185.
(S)-3-Hydroxybutanoyl-CoA <=> Acetoacetyl-CoA. (S)-3-Hydroxybutanoyl-CoA + NAD+ <=> Acetoacetyl-CoA + NADH + H+ (R01975, EC 1.1.1.35). Catalysed by 3-hydroxyacyl-CoA dehydrogenase: FSZ17_19380.
Acetoacetyl-CoA <=> Acetyl-CoA. 2 Acetyl-CoA <=> CoA + Acetoacetyl-CoA (R00238, EC 2.3.1.16, 2.3.1.9). Catalysed by acetyl-CoA C-acetyltransferase: FSZ17_04230, FSZ17_15400, FSZ17_22150; acetyl-CoA acyltransferase: FSZ17_19375.
Acetaldehyde <=> Acetyl-CoA. Acetaldehyde + CoA + NAD+ <=> Acetyl-CoA + NADH + H+ (R00228, EC 1.2.1.10). Catalysed by acetaldehyde dehydrogenase / alcohol dehydrogenase: adhE (FSZ17_03620).
(2S)-Ethylmalonyl-CoA <=> (2R)-Ethylmalonyl-CoA (R09979, EC 5.1.99.1). Catalysed by methylmalonyl-CoA/ethylmalonyl-CoA epimerase: mce.
Oxaloacetate + Acetyl-CoA <=> Citrate. Citrate + CoA <=> Acetyl-CoA + H2O + Oxaloacetate (R00351, EC 2.3.3.5). Catalysed by 2-methylcitrate synthase: citZ (FSZ17_17440).
2-Oxoglutarate <=> L-Glutamate. L-Glutamate + NADP+ + H2O <=> 2-Oxoglutarate + Ammonia + NADPH + H+ (R00248, EC 1.4.1.4). Catalysed by glutamate dehydrogenase (NADP+): FSZ17_04945.
5-Oxopentanoate <=> Glutarate. 5-Oxopentanoate + NAD+ + H2O <=> Glutarate + NADH + H+ (R02401, EC 1.2.1.20). Catalysed by succinate-semialdehyde dehydrogenase / glutarate-semialdehyde dehydrogenase: FSZ17_11375.
Glycine <=> L-Serine. 5,10-Methylenetetrahydrofolate + Glycine + H2O <=> Tetrahydrofolate + L-Serine (R00945, EC 2.1.2.1). Catalysed by glycine hydroxymethyltransferase: FSZ17_21990.
Phenylacetyl-CoA <=> 2-(1,2-Epoxy-1,2-dihydrophenyl)acetyl-CoA. Phenylacetyl-CoA + Oxygen + NADPH + H+ <=> 2-(1,2-Epoxy-1,2-dihydrophenyl)acetyl-CoA + H2O + NADP+ (R09838, EC 1.14.13.149). Catalysed by ring-1,2-phenylacetyl-CoA epoxidase subunit PaaA: paaG (FSZ17_10640); ring-1,2-phenylacetyl-CoA epoxidase subunit PaaB: paaH (FSZ17_10645); ring-1,2-phenylacetyl-CoA epoxidase subunit PaaC: paaC (FSZ17_10650); ring-1,2-phenylacetyl-CoA epoxidase subunit PaaD: paaJ (FSZ17_10655).
5-Carboxy-2-pentenoyl-CoA <=> (3S)-3-Hydroxyadipyl-CoA. 5-Carboxy-2-pentenoyl-CoA + H2O <=> (3S)-3-Hydroxyadipyl-CoA (R06942, EC 4.2.1.17). Catalysed by enoyl-CoA hydratase: FSZ17_10665.
3-Oxoadipyl-CoA <=> Succinyl-CoA. Succinyl-CoA + Acetyl-CoA <=> CoA + 3-Oxoadipyl-CoA (R00829, EC 2.3.1.16). Catalysed by acetyl-CoA acyltransferase: FSZ17_19375.
Acetate <=> Acetyl-CoA. ATP + Acetate + CoA <=> AMP + Diphosphate + Acetyl-CoA (R00235, EC 6.2.1.1). Catalysed by acetyl-CoA synthetase: FSZ17_17660, acsA (FSZ17_17740).
Formate + Tetrahydrofolate <=> 10-Formyltetrahydrofolate. Tetrahydrofolate + Formate + ATP <=> ADP + Orthophosphate + 10-Formyltetrahydrofolate (R00943, EC 6.3.4.3). Catalysed by formate--tetrahydrofolate ligase: FSZ17_14495.
(2R)-3-Sulfolactate <=> 3-Sulfopyruvate. (2R)-3-Sulfolactate + NAD+ <=> 3-Sulfopyruvate + NADH + H+ (R07136, EC 1.1.1.37). Catalysed by malate dehydrogenase: mdh.
L-Aspartate <=> 4-Phospho-L-aspartate. ATP + L-Aspartate <=> ADP + 4-Phospho-L-aspartate (R00480, EC 2.7.2.4). Catalysed by aspartate kinase: dapG (FSZ17_10165).
4-Phospho-L-aspartate <=> L-Aspartate 4-semialdehyde. L-Aspartate 4-semialdehyde + Orthophosphate + NADP+ <=> 4-Phospho-L-aspartate + NADPH + H+ (R02291, EC 1.2.1.11). Catalysed by aspartate-semialdehyde dehydrogenase: asd (FSZ17_10160).
D-Altronate <=> 2-Dehydro-3-deoxy-D-gluconate. D-Altronate <=> 2-Dehydro-3-deoxy-D-gluconate + H2O (R01540, EC 4.2.1.7). Catalysed by altronate dehydratase large subunit: FSZ17_12120.
D-Fructose 6-phosphate <=> D-Fructose 1,6-bisphosphate. ATP + D-Fructose 6-phosphate <=> ADP + D-Fructose 1,6-bisphosphate (R00756, EC 2.7.1.11). Catalysed by 6-phosphofructokinase 1: pfkA (FSZ17_17465).
Oxaloacetate <=> Phosphoenolpyruvate. ATP + Oxaloacetate <=> ADP + Phosphoenolpyruvate + CO2 (R00341, EC 4.1.1.49). Catalysed by phosphoenolpyruvate carboxykinase (ATP): pckA (FSZ17_18195).
(Z)-But-2-ene-1,2,3-tricarboxylate <=> (2S,3R)-3-Hydroxybutane-1,2,3-tricarboxylate. (2S,3R)-3-Hydroxybutane-1,2,3-tricarboxylate <=> (Z)-But-2-ene-1,2,3-tricarboxylate + H2O (R04425, EC 4.2.1.99). Catalysed by aconitate hydratase A / 2-methylisocitrate dehydratase: acnA.
Glycolate <=> Glyoxylate. Glycolate + Oxygen <=> Glyoxylate + Hydrogen peroxide (R00475, EC 1.1.3.15). Catalysed by glycolate dehydrogenase FAD-linked subunit: glcD (FSZ17_10525).
Glycolate <=> Glyoxylate. Glycolate + Acceptor <=> Glyoxylate + Reduced acceptor (R00476, EC 1.1.99.14). Catalysed by glycolate dehydrogenase FAD-linked subunit: glcD.
Fumarate + Acetoacetate <=> 4-Fumarylacetoacetate. Acetoacetate + Fumarate <=> 4-Fumarylacetoacetate + H2O (R01364, EC 3.7.1.2). Catalysed by fumarylacetoacetase: fahA (FSZ17_12105).
Pyruvate <=> Acetyl-CoA. Pyruvate + CoA + NAD+ <=> Acetyl-CoA + CO2 + NADH + H+ (R00209, EC 1.2.1.104). Catalysed by pyruvate dehydrogenase E1 component subunit alpha: pdhA (FSZ17_09005); dihydrolipoyl dehydrogenase: lpdA (FSZ17_09020), lpdA (FSZ17_10735), lpdA (FSZ17_15620), lpdA (FSZ17_22865).
Pyruvate <=> Acetyl-CoA. Acetyl-CoA + Formate <=> CoA + Pyruvate (R00212, EC 2.3.1.54). Catalysed by formate C-acetyltransferase: pflB (FSZ17_03610).
Succinate semialdehyde <=> Succinate. Succinate semialdehyde + NAD+ + H2O <=> Succinate + NADH + H+ (R00713, EC 1.2.1.16). Catalysed by succinate-semialdehyde dehydrogenase / glutarate-semialdehyde dehydrogenase: FSZ17_11375.
Succinate semialdehyde <=> Succinate. Succinate semialdehyde + NADP+ + H2O <=> Succinate + NADPH + H+ (R00714, EC 1.2.1.16, 1.2.1.79). Catalysed by succinate-semialdehyde dehydrogenase / glutarate-semialdehyde dehydrogenase: FSZ17_11375.
L-Glutamate <=> 2-Oxoglutarate. L-Glutamate + NAD+ + H2O <=> 2-Oxoglutarate + Ammonia + NADH + H+ (R00243, EC 1.4.1.2). Catalysed by glutamate dehydrogenase: FSZ17_15080.
2-Oxoglutarate <=> Succinyl-CoA. 2-Oxoglutarate + CoA + NAD+ <=> Succinyl-CoA + CO2 + NADH + H+ (R08549, EC 1.2.1.105). Catalysed by 2-oxoglutarate dehydrogenase E1 component: sucA (FSZ17_11810), FSZ17_22855; dihydrolipoyl dehydrogenase: lpdA; 2-oxoglutarate dehydrogenase E2 component (dihydrolipoamide succinyltransferase): odhB (FSZ17_11805), odhB (FSZ17_22850).
(S)-4-Amino-5-oxopentanoate <=> 5-Aminolevulinate. 5-Aminolevulinate <=> (S)-4-Amino-5-oxopentanoate (R02272, EC 5.4.3.8). Catalysed by glutamate-1-semialdehyde 2,1-aminomutase: FSZ17_06580.
5-Aminolevulinate <=> Porphobilinogen. 2 5-Aminolevulinate <=> Porphobilinogen + 2 H2O (R00036, EC 4.2.1.24). Catalysed by porphobilinogen synthase: hemB (FSZ17_16995).
Porphobilinogen <=> Hydroxymethylbilane. 4 Porphobilinogen + H2O <=> Hydroxymethylbilane + 4 Ammonia (R00084, EC 2.5.1.61). Catalysed by hydroxymethylbilane synthase: hemC (FSZ17_17005).
Hydroxymethylbilane <=> Uroporphyrinogen III. Hydroxymethylbilane <=> Uroporphyrinogen III + H2O (R03165, EC 4.2.1.75). Catalysed by uroporphyrinogen-III synthase: FSZ17_17000.
Isocitrate <=> Glyoxylate. Isocitrate <=> Succinate + Glyoxylate (R00479, EC 4.1.3.1). Catalysed by isocitrate/methylisocitrate lyase: aceA (FSZ17_03865).
Glycerone phosphate <=> Methylglyoxal. Glycerone phosphate <=> Methylglyoxal + Orthophosphate (R01016, EC 4.2.3.3). Catalysed by methylglyoxal synthase: mgsA (FSZ17_14850).
Glutaryl-CoA <=> Glutaconyl-1-CoA. Glutaryl-CoA + Acceptor <=> Glutaconyl-1-CoA + Reduced acceptor (R05579, EC 1.3.99.32). Catalysed by glutaryl-CoA dehydrogenase (non-decarboxylating): FSZ17_11390.
D-Lysine <=> 6-Amino-2-oxohexanoate. D-Lysine + 2-Oxo acid <=> 6-Amino-2-oxohexanoate + D-Amino acid (R02851, EC 2.6.1.21). Catalysed by D-alanine transaminase: dat (FSZ17_17960).
L-Serine <=> O-Acetyl-L-serine. L-Serine + Acetyl-CoA <=> O-Acetyl-L-serine + CoA (R00586, EC 2.3.1.30). Catalysed by serine O-acetyltransferase: cysE (FSZ17_00585), cysE (FSZ17_07115).
Hydrogen sulfide + O-Acetyl-L-serine <=> Acetate + L-Cysteine. O-Acetyl-L-serine + Hydrogen sulfide <=> L-Cysteine + Acetate (R00897, EC 2.5.1.47). Catalysed by cysteine synthase: cysK (FSZ17_00410).
L-Serine <=> 5,10-Methylenetetrahydromethanopterin. L-Serine + 5,6,7,8-Tetrahydromethanopterin <=> 5,10-Methylenetetrahydromethanopterin + Glycine + H2O (R09099, EC 2.1.2.1). Catalysed by glycine hydroxymethyltransferase: FSZ17_21990.
2-Phospho-D-glycerate <=> 3-Phospho-D-glycerate (R01518, EC 5.4.2.12). Catalysed by 2,3-bisphosphoglycerate-independent phosphoglycerate mutase: FSZ17_20860.
Homogentisate <=> 4-Maleylacetoacetate. Homogentisate + Oxygen <=> 4-Maleylacetoacetate (R02519, EC 1.13.11.5). Catalysed by homogentisate 1,2-dioxygenase: FSZ17_12110.
Formate <=> CO2. Formate + NAD+ <=> H+ + CO2 + NADH (R00519, EC 1.17.1.9). Catalysed by formate dehydrogenase iron-sulfur subunit: FSZ17_22300.
Formaldehyde <=> Formate. Formaldehyde + NAD+ + H2O <=> Formate + NADH + H+ (R00604, EC 1.2.1.46). Catalysed by glutathione-independent formaldehyde dehydrogenase: fdhA (FSZ17_01710).
D-Gluconic acid <=> 2-Keto-D-gluconic acid. D-Gluconic acid + FAD <=> 2-Keto-D-gluconic acid + FADH2 (R01741, EC 1.1.99.3). Catalysed by gluconate 2-dehydrogenase alpha chain: FSZ17_00895, FSZ17_04835.
L-Aspartate 4-semialdehyde <=> (2S,4S)-4-Hydroxy-2,3,4,5-tetrahydrodipicolinate. L-Aspartate 4-semialdehyde + Pyruvate <=> (2S,4S)-4-Hydroxy-2,3,4,5-tetrahydrodipicolinate + H2O (R10147, EC 4.3.3.7). Catalysed by 4-hydroxy-tetrahydrodipicolinate synthase: dapA (FSZ17_10170), dapA (FSZ17_18575), dapA (FSZ17_22530).
3-Hydroxypimeloyl-CoA <=> 3-Oxopimeloyl-CoA. 3-Hydroxypimeloyl-CoA + NAD+ <=> 3-Oxopimeloyl-CoA + NADH + H+ (R05305, EC 1.1.1.35). Catalysed by 3-hydroxyacyl-CoA dehydrogenase: FSZ17_19380.
3-Oxopimeloyl-CoA <=> Glutaryl-CoA. 3-Oxopimeloyl-CoA + CoA <=> Glutaryl-CoA + Acetyl-CoA (R05586, EC 2.3.1.16). Catalysed by acetyl-CoA acyltransferase: FSZ17_19375.
Xanthine <=> Urate. Xanthine + NAD+ + H2O <=> Urate + NADH + H+ (R02103, EC 1.17.1.4). Catalysed by xanthine dehydrogenase molybdenum-binding subunit: FSZ17_10920.
(S)-Allantoin <=> Allantoate. (S)-Allantoin + H2O <=> Allantoate (R02425, EC 3.5.2.5). Catalysed by allantoinase: allB (FSZ17_10950).
Ammonia <=> L-Glutamine. ATP + L-Glutamate + Ammonia <=> ADP + Orthophosphate + L-Glutamine (R00253, EC 6.3.1.2). Catalysed by glutamine synthetase: glnA (FSZ17_08960), glnA (FSZ17_10390).
O-Succinyl-L-homoserine + Hydrogen sulfide <=> L-Homocysteine + Succinate (R01288, EC 2.5.1.48). Catalysed by cystathionine gamma-synthase: FSZ17_11815.
Thiosulfate <=> Sulfite. Thiosulfate + Cyanide ion <=> Sulfite + Thiocyanate (R01931, EC 2.8.1.1). Catalysed by thiosulfate/3-mercaptopyruvate sulfurtransferase: FSZ17_14595.
Carbamoyl phosphate <=> Ammonia + CO2. ATP + Ammonia + HCO3- <=> ADP + Carbamoyl phosphate + H2O (R00150, EC 2.7.2.2). Catalysed by carbamate kinase: arcC (FSZ17_18740).
D-Glucose 1-phosphate <=> UDP-glucose. UTP + D-Glucose 1-phosphate <=> Diphosphate + UDP-glucose (R00289, EC 2.7.7.9). Catalysed by UTP--glucose-1-phosphate uridylyltransferase: galU (FSZ17_21440).
Ethanol <=> Acetaldehyde. Ethanol + NAD+ <=> Acetaldehyde + NADH + H+ (R00754, EC 1.1.1.1). Catalysed by acetaldehyde dehydrogenase / alcohol dehydrogenase: adhE.
Butanal <=> Butanoyl-CoA. Butanal + CoA + NAD+ <=> Butanoyl-CoA + NADH + H+ (R01172, EC 1.2.1.10). Catalysed by acetaldehyde dehydrogenase / alcohol dehydrogenase: adhE.
L-Homoserine <=> O-Phospho-L-homoserine. ATP + L-Homoserine <=> ADP + O-Phospho-L-homoserine (R01771, EC 2.7.1.39). Catalysed by homoserine kinase: FSZ17_19035.
O-Phospho-L-homoserine <=> L-Threonine. O-Phospho-L-homoserine + H2O <=> L-Threonine + Orthophosphate (R01466, EC 4.2.3.1). Catalysed by threonine synthase: FSZ17_19040.
L-Homoserine <=> O-Succinyl-L-homoserine. Succinyl-CoA + L-Homoserine <=> CoA + O-Succinyl-L-homoserine (R01777, EC 2.3.1.46). Catalysed by homoserine O-succinyltransferase/O-acetyltransferase: metA (FSZ17_14500).
LL-2,6-Diaminoheptanedioate <=> meso-2,6-Diaminoheptanedioate (R02735, EC 5.1.1.7). Catalysed by diaminopimelate epimerase: FSZ17_08955.
meso-2,6-Diaminoheptanedioate <=> L-Lysine. meso-2,6-Diaminoheptanedioate <=> L-Lysine + CO2 (R00451, EC 4.1.1.20). Catalysed by diaminopimelate decarboxylase: lysA (FSZ17_15270).
L-Fuculose 1-phosphate <=> (S)-Lactaldehyde + Glycerone phosphate. L-Fuculose 1-phosphate <=> Glycerone phosphate + (S)-Lactaldehyde (R02262, EC 4.1.2.17). Catalysed by L-fuculose-phosphate aldolase: FSZ17_13235.
2-Carboxy-2,5-dihydro-5-oxofuran-2-acetate <=> 2-Oxo-2,3-dihydrofuran-5-acetate. 2-Carboxy-2,5-dihydro-5-oxofuran-2-acetate <=> 2-Oxo-2,3-dihydrofuran-5-acetate + CO2 (R03470, EC 4.1.1.44). Catalysed by 4-carboxymuconolactone decarboxylase: FSZ17_21625.
D-Allose 6-phosphate <=> D-Allulose 6-phosphate (R09030, EC 5.3.1.6). Catalysed by ribose 5-phosphate isomerase B: rpiB.
7-Methyl-3-oxo-6-octenoyl-CoA <=> 5-Methylhex-4-enoyl-CoA + Acetyl-CoA. 7-Methyl-3-oxo-6-octenoyl-CoA + CoA <=> 5-Methylhex-4-enoyl-CoA + Acetyl-CoA (R08091, EC 2.3.1.16). Catalysed by acetyl-CoA acyltransferase: FSZ17_19375.
(2E)-5-Methylhexa-2,4-dienoyl-CoA <=> 3-Hydroxy-5-methylhex-4-enoyl-CoA. (2E)-5-Methylhexa-2,4-dienoyl-CoA + H2O <=> 3-Hydroxy-5-methylhex-4-enoyl-CoA (R08093, EC 4.2.1.17). Catalysed by enoyl-CoA hydratase: FSZ17_10665.
5-Methyl-3-oxo-4-hexenoyl-CoA <=> 3-Methylcrotonyl-CoA. 5-Methyl-3-oxo-4-hexenoyl-CoA + CoA <=> 3-Methylcrotonyl-CoA + Acetyl-CoA (R08095, EC 2.3.1.16). Catalysed by acetyl-CoA acyltransferase: FSZ17_19375.
O-Phospho-L-serine <=> 3-Phosphonooxypyruvate. O-Phospho-L-serine + 2-Oxoglutarate <=> 3-Phosphonooxypyruvate + L-Glutamate (R04173, EC 2.6.1.52). Catalysed by phosphoserine aminotransferase: serC (FSZ17_07685).
N-Succinyl-LL-2,6-diaminoheptanedioate <=> N-Succinyl-2-L-amino-6-oxoheptanedioate. N-Succinyl-LL-2,6-diaminoheptanedioate + 2-Oxoglutarate <=> N-Succinyl-2-L-amino-6-oxoheptanedioate + L-Glutamate (R04475, EC 2.6.1.17). Catalysed by acetylornithine/N-succinyldiaminopimelate aminotransferase: FSZ17_08115.
Chloroacetic acid <=> Glycolate. Chloroacetic acid + H2O <=> Glycolate + Hydrochloric acid (R05287, EC 3.8.1.2). Catalysed by 2-haloacid dehalogenase: FSZ17_12545, FSZ17_20240.
trans-3-Chloro-2-propene-1-ol <=> trans-3-Chloroallyl aldehyde. trans-3-Chloro-2-propene-1-ol + NAD+ <=> trans-3-Chloroallyl aldehyde + NADH + H+ (R05233, EC 1.1.1.1). Catalysed by acetaldehyde dehydrogenase / alcohol dehydrogenase: adhE.
cis-3-Chloro-2-propene-1-ol <=> cis-3-Chloroallyl aldehyde. cis-3-Chloro-2-propene-1-ol + NAD+ <=> cis-3-Chloroallyl aldehyde + NADH + H+ (R05234, EC 1.1.1.1). Catalysed by acetaldehyde dehydrogenase / alcohol dehydrogenase: adhE.
Benzoylacetyl-CoA <=> Benzoyl-CoA. Benzoylacetyl-CoA + CoA <=> Benzoyl-CoA + Acetyl-CoA (R05506, EC 2.3.1.16). Catalysed by acetyl-CoA acyltransferase: FSZ17_19375.
1-Hydroxymethylnaphthalene <=> 1-Naphthaldehyde. 1-Hydroxymethylnaphthalene + NAD+ <=> 1-Naphthaldehyde + NADH + H+ (R06917, EC 1.1.1.1). Catalysed by acetaldehyde dehydrogenase / alcohol dehydrogenase: adhE.
(2-Naphthyl)methanol <=> 2-Naphthaldehyde. (2-Naphthyl)methanol + NAD+ <=> 2-Naphthaldehyde + NADH + H+ (R06927, EC 1.1.1.1). Catalysed by acetaldehyde dehydrogenase / alcohol dehydrogenase: adhE.
3-Hydroxy-5-oxohexanoate <=> 3-Hydroxy-5-oxohexanoyl-CoA. 3-Hydroxy-5-oxohexanoate + Acetyl-CoA <=> 3-Hydroxy-5-oxohexanoyl-CoA + Acetate (R07832, EC 2.8.3.8). Catalysed by acetate CoA/acetoacetate CoA-transferase beta subunit: FSZ17_14245.
2,4-Diamino-6-nitrotoluene <=> 2,4-Diamino-6-hydroxylaminotoluene (R08034, EC 1.2.7.1). Catalysed by pyruvate ferredoxin oxidoreductase alpha subunit: FSZ17_08725.
3,24-Dioxocholest-4-en-26-oyl-CoA <=> 3-Oxochol-4-en-24-oyl-CoA. 3,24-Dioxocholest-4-en-26-oyl-CoA + CoA <=> 3-Oxochol-4-en-24-oyl-CoA + Propanoyl-CoA (R13467, EC 2.3.1.16). Catalysed by acetyl-CoA acyltransferase: FSZ17_19375.
3,22-Dioxochol-4-en-24-oyl-CoA <=> 3-Oxopregnene-20-carboxyl-CoA. 3,22-Dioxochol-4-en-24-oyl-CoA + CoA <=> 3-Oxopregnene-20-carboxyl-CoA + Acetyl-CoA (R13471, EC 2.3.1.16). Catalysed by acetyl-CoA acyltransferase: FSZ17_19375.
3-[(3aS,4S,5R,7aS)-5-Hydroxy-7a-methyl-1-oxooctahydro-1H-inden-4-yl]-3-oxopropanoyl-CoA <=> (3aS,4S,5R,7aS)-5-Hydroxy-7a-methyl-1-oxooctahydro-1H-indene-4-carboxyl-CoA + Acetyl-CoA. 3-[(3aS,4S,5R,7aS)-5-Hydroxy-7a-methyl-1-oxooctahydro-1H-inden-4-yl]-3-oxopropanoyl-CoA + CoA <=> (3aS,4S,5R,7aS)-5-Hydroxy-7a-methyl-1-oxooctahydro-1H-indene-4-carboxyl-CoA + Acetyl-CoA (R13479, EC 2.3.1.16). Catalysed by acetyl-CoA acyltransferase: FSZ17_19375.
9-Carboxy-6-methyl-3,7-dioxononanoyl-CoA <=> 7-Carboxy-4-methyl-5-oxoheptanoyl-CoA. 9-Carboxy-6-methyl-3,7-dioxononanoyl-CoA + CoA <=> 7-Carboxy-4-methyl-5-oxoheptanoyl-CoA + Acetyl-CoA (R13483, EC 2.3.1.16). Catalysed by acetyl-CoA acyltransferase: FSZ17_19375.
Guanidine <=> Carboxyguanidine. ATP + Guanidine + HCO3- <=> ADP + Orthophosphate + Carboxyguanidine (R13626, EC 6.3.4.26). Catalysed by urea/guanidine carboxylase: FSZ17_20100, FSZ17_20165.

Modules complete in this genome:
Pentose phosphate pathway, non-oxidative phase, fructose-6P => ribose-5P (M00007)
Dissimilatory nitrate reduction, nitrate => ammonia (M00530)
Phosphate acetyltransferase-acetate kinase pathway, acetyl-CoA => acetate (M00579)

Related pathways:
Glycolysis / Gluconeogenesis; Citrate cycle (TCA cycle); Pentose phosphate pathway; Fructose and mannose metabolism; Ascorbate and aldarate metabolism; Purine metabolism; Glycine, serine and threonine metabolism; Lysine biosynthesis; Lysine degradation; Tyrosine metabolism; Phenylalanine metabolism; Chlorocyclohexane and chlorobenzene degradation; Benzoate degradation; Inositol phosphate metabolism; Pyruvate metabolism; Dioxin degradation; Xylene degradation; Chloroalkane and chloroalkene degradation; Naphthalene degradation; Aminobenzoate degradation; Glyoxylate and dicarboxylate metabolism; Styrene degradation; Methane metabolism; Carbon fixation by Calvin cycle; Other carbon fixation pathways; Vitamin B6 metabolism; Nicotinate and nicotinamide metabolism; Pinene, camphor and geraniol degradation; Nitrogen metabolism; Sulfur metabolism
